# Cardiolipin Biosynthesis CL(20:2(11Z,14Z)/22:6(4Z,7Z,10Z,13Z,16Z,19Z)/22:5(7Z,10Z,13Z,16Z,19Z)/18:0) (SMP0256206)

Organism: Homo sapiens
Category: Metabolite Pathway / Metabolic

## Reactions among these elements
1. Dihydroxyacetone phosphate + NADH => Glycerol 3-phosphate + NAD; enzyme: Glycerol-3-phosphate dehydrogenase [NAD(+)], cytoplasmic (GPD1)
2. Eicosadienoyl-CoA + Glycerol 3-phosphate => Coenzyme A + LysoPA(20:2(11Z,14Z)/0:0); enzyme: Glycerol-3-phosphate acyltransferase (GPAM)
3. LysoPA(20:2(11Z,14Z)/0:0) + Docosahexaenoyl-CoA => Coenzyme A + PA(20:2(11Z,14Z)/22:6(4Z,7Z,10Z,13Z,16Z,19Z)); enzyme: 1-Acyl-sn-glycerol-3-phosphate acyltransferase epsilon

## Proteins
Glycerol-3-phosphate dehydrogenase [NAD(+)], cytoplasmic (GPD1, P21695); 1-Acyl-sn-glycerol-3-phosphate acyltransferase epsilon (AGPAT5, Q9NUQ2); Phosphatidate cytidylyltransferase 2 (CDS2, O95674); CDP-diacylglycerol--glycerol-3-phosphate 3-phosphatidyltransferase, mitochondrial (PGS1, Q32NB8); Phosphatidylglycerophosphatase and protein-tyrosine phosphatase 1 (PTPMT1, Q8WUK0); Cardiolipin synthase (CRLS1, Q9UJA2); Glycerol-3-phosphate acyltransferase

## Genes in the diagram
GPAM

## Metabolites
CDP-DG(22:5(7Z,10Z,13Z,16Z,19Z)/18:0); Coenzyme A; Cytidine monophosphate; Cytidine triphosphate; Dihydroxyacetone phosphate; Docosahexaenoyl-CoA; Eicosadienoyl-CoA; Glycerol 3-phosphate; Hydrogen Ion; LysoPA(20:2(11Z,14Z)/0:0); NAD; NADH; PA(20:2(11Z,14Z)/22:6(4Z,7Z,10Z,13Z,16Z,19Z)); PG(16:0/16:0); Phosphate; Pyrophosphate; Water

## Summary
Cardiolipin (CL) is an important component of the inner mitochondrial membrane where it constitutes about 20% of the total lipid composition. It is essential for the optimal function of numerous enzymes that are involved in mitochondrial energy metabolism (Wikipedia). Cardiolipin biosynthesis occurs mainly in the mitochondria, but there also exists an alternative synthesis route for CDP-diacylglycerol that takes place in the endoplasmic reticulum. This second route may supplement this pathway. All membrane-localized enzymes are coloured dark green in the image. First, dihydroxyacetone phosphate (or glycerone phosphate) from glycolysis is used by the cytosolic enzyme glycerol-3-phosphate dehydrogenase [NAD(+)] to synthesize sn-glycerol 3-phosphate. Second, the mitochondrial outer membrane enzyme glycerol-3-phosphate acyltransferase esterifies an acyl-group to the sn-1 position of sn-glycerol 3-phosphate to form 1-acyl-sn-glycerol 3-phosphate (lysophosphatidic acid or LPA). Third, the enzyme 1-acyl-sn-glycerol-3-phosphate acyltransferase converts LPA into phosphatidic acid (PA or 1,2-diacyl-sn-glycerol 3-phosphate) by esterifying an acyl-group to the sn-2 position of the glycerol backbone. PA is then transferred to the inner mitochondrial membrane to continue cardiolipin synthesis. Fourth, magnesium-dependent phosphatidate cytidylyltransferase catalyzes the conversion of PA into CDP-diacylglycerol. Fifth, CDP-diacylglycerol--glycerol-3-phosphate 3-phosphatidyltransferase synthesizes phosphatidylglycerophosphate (PGP). Sixth, phosphatidylglycerophosphatase and protein-tyrosine phosphatase dephosphorylates PGP to form phosphatidylglycerol (PG). Last, cardiolipin synthase catalyzes the synthesis of cardiolipin by transferring a phosphatidyl group from a second CDP-diacylglycerol to PG. It requires a divalent metal cation cofactor.

## References
PMID 16678169, PMID 21173190, PMID 22409430, PMID 16460752, PMID 24549054, PMID 7772607, PMID 14702039, PMID 17974005